Path2Models BMID000000142828: Selenocompound metabolism
Organism: Propionibacterium acnes 266
5 reactions and 3 genes.
The model assigns no subsystems; reactions are grouped by the KEGG pathway of their KEGG reaction, so a group may be only a fragment of its pathway. Arrows are two-way because the pipeline did not curate directions.

reaction | equation | compartment | EC | gene rule | PMID
MNXR15372_i: Hydrogen selenide:NADP+ oxidoreductase | 2 H(+) + 3 H2O + 3 NADP(+) + hydrogen selenide ⇌ 5 H(+) + selenous acid + 3 NADPH | intracellular | 1.8.1.2, 1.8.1.9 | PAZ_c24080 | -
MNXR59708_i: Selenomethionine:tRNAMet ligase (AMP-forming) | diphosphate(3-) + AMP + Sem-tRNA(Met) ⇌ L-selenomethionine + ATP + tRNA(Met) | intracellular | 6.1.1.10 | PAZ_c18000 | -
MNXR57189_i: L-selenocysteine selenide-lyase (L-alanine-forming) | H(+) + L-alanine zwitterion + an oxidized electron acceptor + hydrogen selenide ⇌ AH2 + L-selenocysteine zwitterion | intracellular | 4.4.1.16 | PAZ_c16330 | -
MNXR61123_i: Se-methyl-L-selenocysteine methaneselenol-lyase (deaminating; pyruvate-forming) | H2O + Se-methyl-L-selenocysteine zwitterion ⇌ NH4(+) + pyruvate + methylselenol | intracellular | 4.4.1.16 | PAZ_c16330 | -
MNXR61128_i: methaneselenol:NADP+ oxidoreductase | 2 H2O + 2 NADP(+) + methylselenol ⇌ 2 H(+) + Methylselenic acid + 2 NADPH | intracellular | 1.8.1.9 | PAZ_c24080 | -